AGORA2 Sarcina nov ERR1203929: Glycolysis/gluconeogenesis
Organism: Sarcina nov ERR1203929
25 reactions and 24 genes.

1. alcohol dehydrogenase (ethanol), EC 1.1.1.1, 1.1.1.71
   Ethanol + Nicotinamide adenine dinucleotide <-> Acetaldehyde + proton + Nicotinamide adenine dinucleotide - reduced  (cytosol)
   Genes: ERR1203929.contigs.RAST.CDS.988 or ERR1203929.contigs.RAST.CDS.177

2. Aldehyde Dehydrogenase (Acetaldehyde, NAD), EC 1.2.1.3, 1.2.1.5
   Acetaldehyde + Water + Nicotinamide adenine dinucleotide -> Acetate + 2 proton + Nicotinamide adenine dinucleotide - reduced  (cytosol)
   Genes: ERR1203929.contigs.RAST.CDS.1566

3. Acetyl Coenzyme A Synthetase, EC 6.2.1.1
   Acetate + ATP + Coenzyme A -> Acetyl-CoA + AMP + Diphosphate  (cytosol)

4. Enolase, EC 4.2.1.11
   D-Glycerate 2-phosphate <-> Water + Phosphoenolpyruvate  (cytosol)
   Genes: ERR1203929.contigs.RAST.CDS.2118

5. Pyruvate Kinase, EC 2.7.1.40
   ADP + proton + Phosphoenolpyruvate -> ATP + Pyruvate  (cytosol)
   Genes: ERR1203929.contigs.RAST.CDS.2196 or ERR1203929.contigs.RAST.CDS.2903

6. L-Lactate Dehydrogenase, EC 1.1.1.27
   L-lactate + Nicotinamide adenine dinucleotide <-> proton + Nicotinamide adenine dinucleotide - reduced + Pyruvate  (cytosol)
   Genes: ERR1203929.contigs.RAST.CDS.592

7. Pyruvate,phosphate dikinase., EC 2.7.9.1
   ATP + hydrogenphosphate + Pyruvate -> AMP + proton + Phosphoenolpyruvate + Diphosphate  (cytosol)
   Genes: ERR1203929.contigs.RAST.CDS.2772

8. fructose-1-phosphate kinase, EC 2.7.1.56
   ATP + D-Fructose 1-phosphate -> ADP + D-Fructose 1,6-bisphosphate + proton  (cytosol)
   Genes: ERR1203929.contigs.RAST.CDS.256 and unknown gene

9. Fructose-Bisphosphate Aldolase, EC 4.1.2.13
   D-Fructose 1,6-bisphosphate <-> Dihydroxyacetone phosphate + Glyceraldehyde 3-phosphate  (cytosol)
   Genes: ERR1203929.contigs.RAST.CDS.2625

10. Triose-Phosphate Isomerase, EC 5.3.1.1
   Dihydroxyacetone phosphate <-> Glyceraldehyde 3-phosphate  (cytosol)
   Genes: ERR1203929.contigs.RAST.CDS.2122

11. glyceraldehyde-3-phosphate dehydrogenase (NADP+) irreversible
   Glyceraldehyde 3-phosphate + Water + Nicotinamide adenine dinucleotide phosphate -> 3-Phospho-D-glycerate + 2 proton + Nicotinamide adenine dinucleotide phosphate - reduced  (cytosol)
   Genes: ERR1203929.contigs.RAST.CDS.213 or ERR1203929.contigs.RAST.CDS.1665

12. Phosphoglycerate Kinase, EC 2.7.2.3
   3-Phospho-D-glycerate + ATP <-> 3-Phospho-D-glyceroyl phosphate + ADP  (cytosol)
   Genes: ERR1203929.contigs.RAST.CDS.2123

13. Acylphosphatase, EC 3.6.1.7
   3-Phospho-D-glyceroyl phosphate + Water -> 3-Phospho-D-glycerate + proton + hydrogenphosphate  (cytosol)
   Genes: ERR1203929.contigs.RAST.CDS.2733

14. Phosphoglycerate Mutase, EC 5.4.2.1, 5.4.2.11, 5.4.2.12
   D-Glycerate 2-phosphate <-> 3-Phospho-D-glycerate  (cytosol)
   Genes: ERR1203929.contigs.RAST.CDS.2121

15. Glyceraldehyde-3-Phosphate Dehydrogenase, EC 1.2.1.12, 1.2.1.59
   Glyceraldehyde 3-phosphate + Nicotinamide adenine dinucleotide + hydrogenphosphate <-> 3-Phospho-D-glyceroyl phosphate + proton + Nicotinamide adenine dinucleotide - reduced  (cytosol)
   Genes: ERR1203929.contigs.RAST.CDS.2124

16. aldose 1-epimerase (glucose), reversible, EC 5.1.3.3
   beta D-glucose <-> D-glucose  (cytosol)
   Genes: ERR1203929.contigs.RAST.CDS.2631

17. Hexokinase (D-Glucose:ATP), EC 2.7.1.1, 2.7.1.2
   ATP + D-glucose -> ADP + D-Glucose 6-phosphate + proton  (cytosol)

18. alpha-D-Glucose 6-phosphate ketol-isomerase, EC 5.3.1.9
   D-Glucose 6-phosphate <-> beta-D-glucose 6-phosphate  (cytosol)
   Genes: ERR1203929.contigs.RAST.CDS.1521

19. beta-D-Glucose 6-phosphate ketol-isomerase, EC 5.3.1.9
   beta-D-glucose 6-phosphate <-> D-Fructose 6-phosphate  (cytosol)
   Genes: ERR1203929.contigs.RAST.CDS.1521

20. Phosphofructokinase, EC 2.7.1.11
   ATP + D-Fructose 6-phosphate -> ADP + D-Fructose 1,6-bisphosphate + proton  (cytosol)
   Genes: ERR1203929.contigs.RAST.CDS.2197 or ERR1203929.contigs.RAST.CDS.2037

21. Glucose-6-Phosphate Isomerase, EC 5.3.1.9
   D-Glucose 6-phosphate <-> D-Fructose 6-phosphate  (cytosol)
   Genes: ERR1203929.contigs.RAST.CDS.1521

22. glucose-1-phosphate adenylyltransferase, EC 2.7.7.27
   ATP + D-Glucose 1-phosphate + proton -> ADP alpha-D-glucoside(2-) + Diphosphate  (cytosol)
   Genes: ERR1203929.contigs.RAST.CDS.136 and ERR1203929.contigs.RAST.CDS.135

23. pyruvate dehydrogenase (dihydrolipoamide dehydrogenase), EC 1.8.1.4
   dihydrolipoamide + Nicotinamide adenine dinucleotide -> proton + lipoamide + Nicotinamide adenine dinucleotide - reduced  (cytosol)
   Genes: ERR1203929.contigs.RAST.CDS.115

24. Phosphofructokinase, EC 2.7.1.11
   ATP + D-Tagatose 6-phosphate -> ADP + proton + D-Tagatose 1,6-biphosphate  (cytosol)
   Genes: (ERR1203929.contigs.RAST.CDS.256 and unknown gene) or (ERR1203929.contigs.RAST.CDS.2037 or ERR1203929.contigs.RAST.CDS.2197)

25. D-Glyceraldehyde:NAD+ Oxidoreductase Ec:1.2.1.3
   D-Glyceraldehyde + Water + Nicotinamide adenine dinucleotide <-> D-glycerate + 2 proton + Nicotinamide adenine dinucleotide - reduced  (cytosol)
   Genes: ERR1203929.contigs.RAST.CDS.1566

Genes: ERR1203929.contigs.RAST.CDS.2733, ERR1203929.contigs.RAST.CDS.988, ERR1203929.contigs.RAST.CDS.177, ERR1203929.contigs.RAST.CDS.1566, ERR1203929.contigs.RAST.CDS.213, ERR1203929.contigs.RAST.CDS.1665, ERR1203929.contigs.RAST.CDS.2118, ERR1203929.contigs.RAST.CDS.2625, ERR1203929.contigs.RAST.CDS.256, ERR1203929.contigs.RAST.CDS.1521, ERR1203929.contigs.RAST.CDS.2631, ERR1203929.contigs.RAST.CDS.2124, ERR1203929.contigs.RAST.CDS.136, ERR1203929.contigs.RAST.CDS.135, ERR1203929.contigs.RAST.CDS.592, ERR1203929.contigs.RAST.CDS.115, ERR1203929.contigs.RAST.CDS.2197, ERR1203929.contigs.RAST.CDS.2037, ERR1203929.contigs.RAST.CDS.2123, ERR1203929.contigs.RAST.CDS.2121, ERR1203929.contigs.RAST.CDS.2772, ERR1203929.contigs.RAST.CDS.2196, ERR1203929.contigs.RAST.CDS.2903, ERR1203929.contigs.RAST.CDS.2122